AGORA2 Sarcina nov ERR2221248: Methionine and cysteine metabolism
Organism: Sarcina nov ERR2221248
14 reactions and 16 genes.

1. L-methionine-S-oxide reductase, reversible, EC 1.8.4.13, 1.8.4.14
   L-Methionine Sulfoxide + Reduced thioredoxin ⇌ H2O + L-methionine + Oxidized thioredoxin  (cytosol)
   Genes: ERR2221248.contigs.RAST.CDS.419
   MetaNetX MNXR83306

2. Methionine Adenosyltransferase, EC 2.5.1.6
   ATP + H2O + L-methionine → S-Adenosyl-L-methionine + phosphate + Diphosphate  (cytosol)
   Genes: ERR2221248.contigs.RAST.CDS.590
   Rhea 21083; KEGG R00177; MetaNetX MNXR101407

3. S-Adenosyl-L-methionine DNA cytosine-5--methyltransferase
   S-Adenosyl-L-methionine + DNA cytosine → S-Adenosyl-L-homocysteine + DNA 5-methylcytosine + H+  (cytosol)
   Genes: ERR2221248.contigs.RAST.CDS.1514
   MetaNetX MNXR59724

4. Adenosylhomocysteinase, EC 3.3.1.1
   S-Adenosyl-L-homocysteine + H2O ⇌ Adenosine + L-homocysteine  (cytosol)
   Genes: ERR2221248.contigs.RAST.CDS.1145
   MetaNetX MNXR578

5. Cystathionine Beta-Synthase, EC 4.2.1.22
   L-homocysteine + L-serine → L-cystathionine + H2O  (cytosol)
   Genes: ERR2221248.contigs.RAST.CDS.1516
   Rhea 10115; KEGG R01290; MetaNetX MNXR97019

6. Cystathionine G-Lyase, EC 4.4.1.1
   L-cystathionine + H2O → 2-Oxobutanoate + L-cysteine + Ammonium  (cytosol)
   Genes: ERR2221248.contigs.RAST.CDS.1515
   Rhea 14008; KEGG R01001; MetaNetX MNXR97012

7. Cysteine Desulfhydrase, EC 4.4.1.1
   L-cysteine + H2O → Hydrogen sulfide + Ammonium + Pyruvate  (cytosol)
   Genes: ERR2221248.contigs.RAST.CDS.1515
   MetaNetX MNXR82085

8. cysteine synthase, EC 2.5.1.47
   O-Acetyl-L-serine + Hydrogen sulfide → Acetate + L-cysteine + H+  (cytosol)
   Genes: ERR2221248.contigs.RAST.CDS.705
   MetaNetX MNXR30965

9. cysteine synthase (Thiosulfate), EC 2.5.1.47
   O-Acetyl-L-serine + Reduced thioredoxin + thiosulfate(2-) ⇌ Acetate + L-cysteine + H+ + Sulfite + Oxidized thioredoxin  (cytosol)
   Genes: ERR2221248.contigs.RAST.CDS.705
   MetaNetX MNXR82091

10. 5-MethyltetrahydrofolateL-homocysteine S-methyltransferase, EC 2.1.1.13
   5-Methyltetrahydrofolate + L-homocysteine ⇌ H+ + L-methionine + 5,6,7,8-Tetrahydrofolate  (cytosol)
   Genes: ERR2221248.contigs.RAST.CDS.1248
   MetaNetX MNXR3495

11. S-adenosylhomocysteine nucleosidase reversible, EC 3.2.2.9
   S-Adenosyl-L-homocysteine + H2O ⇌ Adenine + S-Ribosyl-L-homocysteine  (cytosol)
   Genes: (ERR2221248.contigs.RAST.CDS.2757 or ERR2221248.contigs.RAST.CDS.211) and (ERR2221248.contigs.RAST.CDS.211 or ERR2221248.contigs.RAST.CDS.2757)
   MetaNetX MNXR579

12. S-ribosylhomocysteine cleavage enzyme, EC 4.4.1.21
   S-Ribosyl-L-homocysteine → 4,5-dihydroxy-2,3-pentanedione + L-homocysteine  (cytosol)
   Genes: ERR2221248.contigs.RAST.CDS.1517
   MetaNetX MNXR4623

13. Serine acetyltransferase (EC 2.3.1.30)
   Acetyl-CoA + L-serine → O-Acetyl-L-serine + CoA  (cytosol)
   Genes: ERR2221248.contigs.RAST.CDS.704
   MetaNetX MNXR4808

14. L-Serine Ammonia-Lyase Ec:4.3.1.17
   L-serine → Ammonium + Pyruvate  (cytosol)
   Genes: (ERR2221248.contigs.RAST.CDS.2695 or ERR2221248.contigs.RAST.CDS.319) and (ERR2221248.contigs.RAST.CDS.2696 or ERR2221248.contigs.RAST.CDS.320)
   MetaNetX MNXR84190

Genes: ERR2221248.contigs.RAST.CDS.1145, ERR2221248.contigs.RAST.CDS.2757, ERR2221248.contigs.RAST.CDS.211, ERR2221248.contigs.RAST.CDS.1514, ERR2221248.contigs.RAST.CDS.1515, ERR2221248.contigs.RAST.CDS.705, ERR2221248.contigs.RAST.CDS.1516, ERR2221248.contigs.RAST.CDS.590, ERR2221248.contigs.RAST.CDS.419, ERR2221248.contigs.RAST.CDS.1248, ERR2221248.contigs.RAST.CDS.1517, ERR2221248.contigs.RAST.CDS.704, ERR2221248.contigs.RAST.CDS.2695, ERR2221248.contigs.RAST.CDS.319, ERR2221248.contigs.RAST.CDS.2696, ERR2221248.contigs.RAST.CDS.320